One subsystem of Model Exported from COBRA Toolbox (emilpaulitz/PCM), a genome-scale metabolic model of an organism or community that the file does not name: 18 reactions and 36 genes.

1. (S)-Malate:NADP+ oxidoreductase(oxaloacetate-decarboxylating), EC 1.1.1.40
   NADP+ + Malate -> NADPH + CO2, carbon dioxide + Pyruvate  (chloroplast)
   Genes: LOC100832025 or lcl_NC_016132.3_prot_XP_024314475.1_6472

2. ATP:pyruvate,phosphate phosphotransferase, EC 2.7.9.1
   Adenosine 5-triphosphate + Orthophosphate + Pyruvate -> Diphosphate, Pyrophosphate + Adenosine 5-monophosphate + Phosphoenolpyruvate + H+, proton  (chloroplast)
   Genes: LOC100840523 or lcl_NC_016132.3_prot_XP_003568470.1_3688 or lcl_NC_016132.3_prot_XP_010231385.1_3687 or lcl_NC_016132.3_prot_XP_010231386.1_3689

3. (S)-malate:NADP+ oxidoreductase, EC 1.1.1.82
   NADP+ + Malate <-> NADPH + Oxaloacetate + H+, proton  (chloroplast)
   Genes: lcl_NC_016133.3_prot_XP_003573213.1_1739

4. L-Aspartate:2-oxoglutarate aminotransferase, EC 2.6.1.1
   alpha-Ketoglutarate, 2-Oxoglutarate + Aspartate <-> Glutamate + Oxaloacetate  (chloroplast)
   Genes: LOC100830498 or LOC100831644 or LOC100840215 or lcl_NC_016133.3_prot_XP_003570308.1_7556

5. phosphate:oxaloacetate carboxy-lyase (adding phosphate;phosphoenolpyruvate-forming), EC 4.1.1.31
   Orthophosphate + Oxaloacetate + H+, proton -> H2O, water + CO2, carbon dioxide + Phosphoenolpyruvate  (chloroplast)
   Genes: LOC100842943
   Note: Imported from aragem model, gpr from Uniprot

6. Sedoheptulose 1,7-bisphosphate 1-phosphohydrolase, EC 3.1.3.11, 3.1.3.37
   H2O, water + Sedoheptulose 1,7-bisphosphate -> Orthophosphate + Sedoheptulose 7-phosphate  (chloroplast)
   Genes: LOC100828873 or lcl_NC_016132.3_prot_XP_003564625.1_7418

7. D-sedoheptulose-7-phosphate:thiamin diphosphate glycolaldehydetransferase, EC 2.2.1.1
   ThPP, Thiamine pyrophosphate + 2 H+, proton + Sedoheptulose 7-phosphate <-> D-Ribose 5-phosphate + alpha,beta-Dihydroxyethyl-TPP  (chloroplast)
   Genes: LOC100841910

8. D-ribose-5-phosphate aldose-ketose-isomerase, EC 5.3.1.6
   D-Ribose 5-phosphate <-> Ribulose 5-phosphate  (chloroplast)

9. Ru5P kinase, EC 2.7.1.19
   Adenosine 5-triphosphate + Ribulose 5-phosphate -> Adenosine 5-diphosphate + H+, proton + Ribulose 1,5-bisphosphate  (chloroplast)
   Genes: LOC100837995 or lcl_NC_016133.3_prot_XP_003570158.1_7285
   KEGG R01523

10. ATP:3-phospho-D-glycerate 1-phosphotransferase, EC 2.7.2.3
   Adenosine 5-triphosphate + 3-Phosphoglycerate <-> Adenosine 5-diphosphate + 3-Phospho-D-glyceroyl phosphate  (chloroplast)
   Genes: LOC100831948 or lcl_NC_016132.3_prot_XP_003568189.2_3064 or lcl_NC_016133.3_prot_XP_003570108.1_732

11. D-glyceraldehyde-3-phosphate:NAD+ oxidoreductase (phosphorylating), EC 1.2.1.12, 1.2.1.59
   NAD+ + Orthophosphate + Glyceraldehyde 3-phosphate <-> NADH + H+, proton + 3-Phospho-D-glyceroyl phosphate  (chloroplast)
   Genes: lcl_NC_016133.3_prot_XP_003570206.1_746

12. D-glyceraldehyde-3-phosphate:NADP+ oxidoreductase (phosphorylating), EC 1.2.1.13, 1.2.1.59
   NADPH + H+, proton + 3-Phospho-D-glyceroyl phosphate -> NADP+ + Orthophosphate + Glyceraldehyde 3-phosphate  (chloroplast)
   Genes: ((lcl_NC_016135.3_prot_XP_003579898.1_1391 or lcl_NC_016135.3_prot_XP_014751430.1_1390) and At1g42970) or (At1g42970 and (lcl_NC_016135.3_prot_XP_003579898.1_1391 or lcl_NC_016135.3_prot_XP_014751430.1_1390))

13. D-glyceraldehyde-3-phosphate aldose-ketose-isomerase, EC 5.3.1.1
   Glyceraldehyde 3-phosphate <-> Dihydroxyacetone phosphate  (chloroplast)
   Genes: LOC100829343 or lcl_NC_016134.3_prot_XP_003578514.1_4934

14. D-fructose-1,6-bisphosphate D-glyceraldehyde-3-phosphate-lyase (glycerone-phosphate-forming), EC 4.1.2.13
   Fructose 1,6-bisphosphate <-> 4 H+, proton + Dihydroxyacetone phosphate + Glyceraldehyde 3-phosphate  (chloroplast)
   Genes: LOC100834905 or LOC100836194 or lcl_NC_016132.3_prot_XP_003567597.1_209 or lcl_NC_016134.3_prot_XP_003577785.1_3085

15. D-Fructose 6-phosphate:D-glyceraldehyde-3-phosphate glycolaldehyde transferase, EC 2.2.1.1
   D-Fructose 6-phosphate + Glyceraldehyde 3-phosphate <-> 2 H+, proton + Xylulose 5-phosphate + Erythrose 4-phosphate  (chloroplast)
   Genes: LOC100841910

16. D-xylulose-5-phosphate:thiamin diphosphate glycolaldehydetransferase;, EC 2.2.1.1
   ThPP, Thiamine pyrophosphate + 2 H+, proton + Xylulose 5-phosphate <-> Glyceraldehyde 3-phosphate + alpha,beta-Dihydroxyethyl-TPP  (chloroplast)
   Genes: LOC100841910

17. sedoheptulose 1,7-bisphosphate D-glyceraldehyde-3-phosphate-lyase, EC 4.1.2.13
   Sedoheptulose 1,7-bisphosphate <-> Dihydroxyacetone phosphate + Erythrose 4-phosphate  (chloroplast)
   Genes: LOC100834905 or LOC100836194 or lcl_NC_016132.3_prot_XP_003567597.1_209 or lcl_NC_016134.3_prot_XP_003577785.1_3085

18. RuBisCO, EC 4.1.1.39
   H2O, water + CO2, carbon dioxide + Ribulose 1,5-bisphosphate -> 2 H+, proton + 2 3-Phosphoglycerate + rubisco carboxylation/oxygenation constraint  (chloroplast)
   Genes: ((lcl_NC_011032.1_prot_YP_002000495.1_29 or lcl_NC_016133.3_prot_XP_024317467.1_3604) and At1g67090) or ((lcl_NC_011032.1_prot_YP_002000495.1_29 or lcl_NC_016133.3_prot_XP_024317467.1_3604) and At5g38410) or ((lcl_NC_011032.1_prot_YP_002000495.1_29 or lcl_NC_016133.3_prot_XP_024317467.1_3604) and At5g38420) or ((lcl_NC_011032.1_prot_YP_002000495.1_29 or lcl_NC_016133.3_prot_XP_024317467.1_3604) and At5g38430)
   KEGG R00024

Subsystem: Calvin-Benson cycle